One subsystem of AGORA2 Dorea formicigenerans 4 6 53AFAA, a genome-scale metabolic model of Dorea formicigenerans 4 6 53AFAA, version 2.01: 11 reactions and 11 genes.

1. Erythrose 4-phosphate dehydrogenase, EC 1.2.1.72
   D-Erythrose 4-phosphate + H2O + NAD+ <-> 4-Phospho-D-erythronate + 2 H+ + NADH  (cytosol)
   Genes: HMPREF9457_RS04535 or HMPREF9457_RS01380

2. Pyridoxine biosynthesis glutamine amidotransferase, EC 2.4.2.-
   Glyceraldehyde 3-phosphate + L-glutamine + D-ribulose 5-phosphate(2-) -> L-glutamate + 3 H2O + H+ + phosphate + Pyridoxal 5-phosphate  (cytosol)
   Genes: HMPREF9457_RS07125 or HMPREF9457_RS07120

3. O-Phospho-4-hydroxy-L-threonine:2-oxoglutarate aminotransferase, EC 2.6.1.52
   L-glutamate + 2-Oxo-3-hydroxy-4-phosphobutanoate <-> 2-Oxoglutarate + O-Phospho-4-hydroxy-L-threonine  (cytosol)
   Genes: HMPREF9457_RS01925

4. 4-Hydroxy-L-threonine synthase, EC 4.2.3.1
   H2O + O-Phospho-4-hydroxy-L-threonine -> 4-Hydroxy-L-threonine + phosphate  (cytosol)
   Genes: HMPREF9457_RS07170 or WP_005338667.1

5. Pyridoxamine Kinase, EC 2.7.1.35
   ATP + Pyridoxamine -> ADP + H+ + Pyridoxamine 5-phosphate  (cytosol)
   Genes: HMPREF9457_RS02230 or HMPREF9457_RS10940

6. Pyridoxamine 5-Phosphate Oxidase, EC 1.4.3.5
   H2O + O2 + Pyridoxamine 5-phosphate -> Hydrogen peroxide + Ammonium + Pyridoxal 5-phosphate  (cytosol)
   Genes: WP_005339357.1

7. Pyridoxal Dehydrogenase, EC 1.2.3.8
   H2O + O2 + Pyridoxal -> 4-pyridoxate + Hydrogen peroxide  (cytosol)
   Genes: WP_005340252.1

8. Pyridoxal Kinase, EC 2.7.1.35
   ATP + Pyridoxal -> ADP + H+ + Pyridoxal 5-phosphate  (cytosol)
   Genes: HMPREF9457_RS02230 or HMPREF9457_RS10940

9. Pyridoxine Kinase, EC 2.7.1.35
   ATP + Pyridoxine -> ADP + H+ + Pyridoxine 5-phosphate  (cytosol)
   Genes: HMPREF9457_RS02230 or HMPREF9457_RS10940

10. Pyridoxine 5-Phosphate Oxidase, EC 1.4.3.5
   O2 + Pyridoxine 5-phosphate -> Hydrogen peroxide + Pyridoxal 5-phosphate  (cytosol)
   Genes: WP_005339357.1

11. pyridoxine 5-phosphate oxidase (anaerboic, EC 1.4.3.5
   NAD+ + Pyridoxine 5-phosphate -> H+ + NADH + Pyridoxal 5-phosphate  (cytosol)

Genes: HMPREF9457_RS07170, WP_005338667.1, HMPREF9457_RS04535, HMPREF9457_RS01380, HMPREF9457_RS01925, WP_005339357.1, HMPREF9457_RS07125, HMPREF9457_RS07120, HMPREF9457_RS02230, HMPREF9457_RS10940, WP_005340252.1

Subsystem: Vitamin B6 metabolism